Lactobacillus rhamnosus strain Lrh22 (Tjmoutinho/Lactobacillus): Purine metabolism
Organism: Lacticaseibacillus rhamnosus
52 reactions and 44 genes.
The model file names no subsystems; reactions are grouped by the subsystem or pathway that their identifiers have in BiGG, VMH, KEGG or MetaCyc, so a group may be only a fragment of its pathway.

1. ATP phosphohydrolase (protein-secreting) (rxn00062_c), EC 3.6.1.15, 3.6.1.3, 3.6.1.5
   H2O + ATP → ADP + Phosphate + H+  (cytosol)
   Genes: 47715_._144_._peg_._1589 or 47715_._144_._peg_._1590 or 47715_._144_._peg_._2758

2. guanosine-3',5'-bis(diphosphate) 3'-diphosphohydrolase (rxn00242_c), EC 3.1.7.2
   H2O + Guanosine 3',5'-bis(diphosphate) → PPi + GDP  (cytosol)
   Genes: 47715_._144_._peg_._2928

3. ATP:AMP phosphotransferase (rxn00097_c), EC 2.7.4.3
   ATP + AMP + H+ ⇌ 2 ADP  (cytosol)
   Genes: 47715_._144_._peg_._2002

4. 2'-Deoxyguanosine 5'-triphosphate:oxydized-thioredoxin 2'-oxidoreductase (rxn05234_c), EC 1.17.4.2
   GTP + trdrd → H2O + dGTP + trdox  (cytosol)
   Genes: 47715_._144_._peg_._140

5. ATP:dGDP phosphotransferase (rxn01353_c), EC 2.7.4.6
   ATP + dGDP ⇌ ADP + dGTP  (cytosol)
   Genes: 47715_._144_._peg_._2424

6. ATP:deoxyguanosine 5'-phosphotransferase (rxn01444_c), EC 2.7.1.113
   ATP + Deoxyguanosine ⇌ ADP + H+ + dGMP  (cytosol)
   Genes: (47715_._144_._peg_._1806 and 47715_._144_._peg_._1806) or 47715_._144_._peg_._1806

7. ATP:(d)GMP phosphotransferase (rxn01509_c), EC 2.7.4.12, 2.7.4.8
   ATP + H+ + dGMP ⇌ ADP + dGDP  (cytosol)
   Genes: 47715_._144_._peg_._2161 or 47715_._144_._peg_._2161

8. 5-phosphoribosylamine:diphosphate phospho-alpha-D-ribosyltransferase (glutamate-amidating) (rxn00790_c), EC 2.4.2.14
   H2O + L-Glutamine + PRPP → PPi + L-Glutamate + H+ + 5-Phosphoribosylamine  (cytosol)
   Genes: (47715_._144_._peg_._2277 or 47715_._144_._peg_._2824) or 47715_._144_._peg_._191

9. 5-Phospho-D-ribosylamine:glycine ligase (ADP-forming) (rxn02895_c), EC 6.3.4.13
   ATP + Glycine + 5-Phosphoribosylamine → ADP + Phosphate + H+ + GAR  (cytosol)
   Genes: 47715_._144_._peg_._2273

10. 10-Formyltetrahydrofolate:5'-phosphoribosylglycinamide formyltransferase (rxn03004_c), EC 2.1.2.2
   10-Formyltetrahydrofolate + GAR ⇌ H+ + Tetrahydrofolate + N-Formyl-GAR  (cytosol)
   Genes: 47715_._144_._peg_._2275 or 47715_._144_._peg_._2275

11. 10-Formyltetrahydrofolate:5'-phosphoribosyl-5-amino-4-imidazolecarboxamide formyltransferase (rxn03137_c), EC 2.1.2.3
   10-Formyltetrahydrofolate + AICAR ⇌ Tetrahydrofolate + FAICAR  (cytosol)
   Genes: 47715_._144_._peg_._2274 and 47715_._144_._peg_._2274

12. IMP 1,2-hydrolase (decyclizing) (rxn00832_c), EC 2.1.2.3, 3.5.4.10
   H2O + IMP ⇌ FAICAR  (cytosol)
   Genes: 47715_._144_._peg_._2274 and 47715_._144_._peg_._2274

13. 5'-Phosphoribosylformylglycinamide:L-glutamine amido-ligase (ADP-forming) (rxn03084_c), EC 6.3.5.3
   H2O + ATP + L-Glutamine + N-Formyl-GAR → ADP + Phosphate + L-Glutamate + H+ + 5'-Phosphoribosylformylglycinamidine  (cytosol)
   Genes: 47715_._144_._peg_._2821 and 47715_._144_._peg_._2822 and 47715_._144_._peg_._2823

14. 2-(Formamido)-N1-(5-phosphoribosyl)acetamidine cyclo-ligase (ADP-forming) (rxn02937_c), EC 6.3.3.1
   ATP + 5'-Phosphoribosylformylglycinamidine ⇌ ADP + Phosphate + H+ + AIR  (cytosol)
   Genes: 47715_._144_._peg_._2276 or 47715_._144_._peg_._2276

15. ATP:GDP phosphotransferase (rxn00237_c), EC 2.7.4.6
   ATP + GDP ⇌ ADP + GTP  (cytosol)
   Genes: 47715_._144_._peg_._2424

16. guanosine:phosphate alpha-D-ribosyltransferase (rxn01548_c), EC 2.4.2.1, 2.4.2.15
   Phosphate + Guanosine ⇌ Guanine + Ribose 1-phosphate  (cytosol)
   Genes: 47715_._144_._peg_._1149

17. GMP:diphosphate 5-phospho-alpha-D-ribosyltransferase (rxn00915_c), EC 2.4.2.22, 2.4.2.7, 2.4.2.8
   PRPP + Guanine → PPi + H+ + GMP  (cytosol)
   Genes: 47715_._144_._peg_._1692

18. inosine-5'-phosphate:NADP+ oxidoreductase (aminating) (rxn00837_c), EC 1.6.6.8, 1.7.1.7
   NADPH + 2 H+ + GMP → NADP + NH3 + IMP  (cytosol)
   Genes: 47715_._144_._peg_._427

19. IMP:L-aspartate ligase (GDP-forming) (rxn00838_c), EC 6.3.4.4
   GTP + L-Aspartate + IMP → Phosphate + GDP + 2 H+ + Adenylosuccinate  (cytosol)
   Genes: 47715_._144_._peg_._147

20. N6-(1,2-dicarboxyethyl)AMP AMP-lyase (fumarate-forming) (rxn00800_c), EC 4.3.2.2
   Adenylosuccinate ⇌ AMP + Fumarate  (cytosol)
   Genes: 47715_._144_._peg_._661 or 47715_._144_._peg_._661

21. 1-(5'-Phosphoribosyl)-5-amino-4-(N-succinocarboxamide)-imidazole AMP-lyase (rxn03136_c), EC 4.3.2.2
   SAICAR ⇌ H+ + Fumarate + AICAR  (cytosol)
   Genes: 47715_._144_._peg_._661 or 47715_._144_._peg_._661

22. IMP:NAD+ oxidoreductase (rxn00834_c), EC 1.1.1.205
   H2O + NAD + IMP ⇌ NADH + H+ + XMP  (cytosol)
   Genes: 47715_._144_._peg_._50

23. ATP:GMP phosphotransferase (rxn00239_c), EC 2.7.4.8
   ATP + H+ + GMP ⇌ ADP + GDP  (cytosol)
   Genes: 47715_._144_._peg_._2161 or 47715_._144_._peg_._2161

24. Deoxyguanosine:orthophosphate ribosyltransferase (rxn01446_c), EC 2.4.2.1, 2.4.2.4
   Phosphate + Deoxyguanosine ⇌ Guanine + deoxyribose-1-phosphate  (cytosol)
   Genes: 47715_._144_._peg_._1149

25. Guanine aminohydrolase (rxn01225_c), EC 3.5.4.3
   H2O + H+ + Guanine → NH3 + XAN  (cytosol)
   Genes: 47715_._144_._peg_._2114 or 47715_._144_._peg_._937

26. XMP:pyrophosphate phosphoribosyltransferase (rxn01544_c), EC 2.4.2.22, 2.4.2.8
   PRPP + XAN → PPi + H+ + XMP  (cytosol)
   Genes: 47715_._144_._peg_._1692 or 47715_._144_._peg_._658

27. Xanthosine:orthophosphate ribosyltransferase (rxn01649_c), EC 2.4.2.-, 2.4.2.1
   Phosphate + Xanthosine ⇌ XAN + Ribose 1-phosphate  (cytosol)
   Genes: 47715_._144_._peg_._1149

28. inosine:phosphate alpha-D-ribosyltransferase (rxn01358_c), EC 2.4.2.1, 2.4.2.15
   Phosphate + Inosine ⇌ HYXN + Ribose 1-phosphate  (cytosol)
   Genes: 47715_._144_._peg_._1149

29. IMP:diphosphate phospho-D-ribosyltransferase (rxn00836_c), EC 2.4.2.8
   PRPP + HYXN → PPi + H+ + IMP  (cytosol)
   Genes: 47715_._144_._peg_._1692

30. Deoxyinosine:orthophosphate ribosyltransferase (rxn01985_c), EC 2.4.2.1, 2.4.2.4
   Phosphate + Deoxyinosine ⇌ HYXN + deoxyribose-1-phosphate  (cytosol)
   Genes: 47715_._144_._peg_._1149

31. Deoxyadenosine:orthophosphate ribosyltransferase (rxn01859_c), EC 2.4.2.1
   Phosphate + Deoxyadenosine ⇌ Adenine + deoxyribose-1-phosphate  (cytosol)
   Genes: 47715_._144_._peg_._1149

32. AMP:diphosphate phospho-D-ribosyltransferase (rxn00139_c), EC 2.4.2.7, 2.4.2.8
   PRPP + Adenine → PPi + AMP + H+  (cytosol)
   Genes: 47715_._144_._peg_._2946

33. Adenosine:phosphate alpha-D-ribosyltransferase (rxn01138_c), EC 2.4.2.1
   Phosphate + Adenosine ⇌ Adenine + Ribose 1-phosphate  (cytosol)
   Genes: 47715_._144_._peg_._1149

34. urate-3-ribonucleoside:phosphate D-ribosyltransferase (rxn06205_c), EC 2.4.2.16
   Phosphate + Urate-3-ribonucleoside ⇌ Urate + Ribose 1-phosphate  (cytosol)
   Genes: 47715_._144_._peg_._936

35. 1-(5-Phosphoribosyl)-5-amino-4-carboxyimidazole:L-aspartate ligase (ADP-forming) (rxn03147_c), EC 6.3.2.6
   ATP + L-Aspartate + 5'-Phosphoribosyl-4-carboxy-5-aminoimidazole → ADP + Phosphate + H+ + SAICAR  (cytosol)
   Genes: 47715_._144_._peg_._2820 or 47715_._144_._peg_._2276

36. ATP:IDP phosphotransferase (rxn00515_c), EC 2.7.4.6
   ATP + IDP ⇌ ADP + ITP  (cytosol)
   Genes: 47715_._144_._peg_._2424

37. ADPribose ribophosphohydrolase (rxn00775_c), EC 3.6.1.-, 3.6.1.13, 3.6.1.21
   H2O + ADPribose → AMP + 2 H+ + ribose-5-phosphate  (cytosol)
   Genes: 47715_._144_._peg_._1698 or 47715_._144_._peg_._2995

38. ATP:deoxyadenosine 5'-phosphotransferase (rxn01508_c), EC 2.7.1.76
   ATP + Deoxyadenosine ⇌ ADP + H+ + dAMP  (cytosol)
   Genes: 47715_._144_._peg_._1806 and 47715_._144_._peg_._1806

39. ATP:dAMP phosphotransferase (rxn01127_c), EC 2.7.4.11, 2.7.4.3
   ATP + H+ + dAMP ⇌ ADP + dADP  (cytosol)
   Genes: 47715_._144_._peg_._2002

40. ATP:dADP phosphotransferase (rxn00839_c), EC 2.7.4.6
   ATP + dADP ⇌ ADP + dATP  (cytosol)
   Genes: 47715_._144_._peg_._2424

41. 2'-Deoxyadenosine 5'-diphosphate:oxidized-thioredoxin 2'-oxidoreductase (rxn05231_c), EC 1.17.4.1
   ADP + trdrd → H2O + dADP + trdox  (cytosol)
   Genes: (47715_._144_._peg_._1943 or 47715_._144_._peg_._3005) and (47715_._144_._peg_._1944 or 47715_._144_._peg_._3004) and (47715_._144_._peg_._2434 or 47715_._144_._peg_._3006)

42. ATP:GTP 3'-diphosphotransferase (rxn00303_c), EC 2.7.6.5
   ATP + GTP ⇌ AMP + 2 H+ + Guanosine 5'-triphosphate,3'-diphosphate  (cytosol)
   Genes: 47715_._144_._peg_._2928 or 47715_._144_._peg_._418

43. ATP diphosphate-lyase (cyclizing; 3',5'-cyclic-AMP-forming) (rxn00065_c), EC 4.6.1.1
   ATP → PPi + H+ + cAMP  (cytosol)
   Genes: 47715_._144_._peg_._417 or 47715_._144_._peg_._417

44. 2',3'-Cyclic AMP 3'-nucleotidohydrolase (rxn02521_c), EC 3.1.4.16
   H2O + 2',3'-Cyclic AMP → H+ + 3'-AMP  (cytosol)
   Genes: 47715_._144_._peg_._1774

45. 2',3'-Cyclic GMP 3'-nucleotidohydrolase (rxn03483_c), EC 3.1.4.16
   H2O + 2',3'-Cyclic GMP → H+ + Gp  (cytosol)
   Genes: 47715_._144_._peg_._1774

46. ATP:adenosine 5'-phosphotransferase (rxn00134_c), EC 2.7.1.20, 2.7.1.74
   ATP + Adenosine ⇌ ADP + AMP + H+  (cytosol)
   Genes: 47715_._144_._peg_._2221

47. 2'-Deoxyguanosine 5'-diphosphate:oxidized-thioredoxin 2'-oxidoreductase (rxn05233_c), EC 1.17.4.1
   GDP + trdrd → H2O + dGDP + trdox  (cytosol)
   Genes: (47715_._144_._peg_._1943 or 47715_._144_._peg_._3005) and (47715_._144_._peg_._1944 or 47715_._144_._peg_._3004) and (47715_._144_._peg_._2434 or 47715_._144_._peg_._3006)

48. 5-Hydroxyisourate amidohydrolase (rxn04453_c), EC 3.5.2.17
   H2O + 5-Hydroxyisourate → H+ + 5-Hydroxy-2-oxo-4-ureido-2,5-dihydro-1H-imidazole-5-carboxylate  (cytosol)
   Genes: 47715_._144_._peg_._1959

49. rxn04457 (rxn04457_c)
   5-Hydroxy-2-oxo-4-ureido-2,5-dihydro-1H-imidazole-5-carboxylate → CO2 + (R)-Allantoin  (cytosol)

50. Deoxyadenosine aminohydrolase (rxn01858_c), EC 3.5.4.4
   H2O + H+ + Deoxyadenosine → NH3 + Deoxyinosine  (cytosol)
   Genes: 47715_._144_._peg_._937

51. Adenosine aminohydrolase (rxn01137_c), EC 3.5.4.4
   H2O + H+ + Adenosine → NH3 + Inosine  (cytosol)
   Genes: 47715_._144_._peg_._937

52. 2'-Deoxyadenosine 5'-triphosphate:oxydized-thioredoxin 2'-oxidoreductase (rxn05232_c), EC 1.17.4.2
   ATP + trdrd → H2O + dATP + trdox  (cytosol)
   Genes: 47715_._144_._peg_._140

Genes: 47715_._144_._peg_._1692, 47715_._144_._peg_._1589, 47715_._144_._peg_._1590, 47715_._144_._peg_._2758, 47715_._144_._peg_._1149, 47715_._144_._peg_._661, 47715_._144_._peg_._2928, 47715_._144_._peg_._427, 47715_._144_._peg_._2002, 47715_._144_._peg_._140, 47715_._144_._peg_._1806, 47715_._144_._peg_._2946, 47715_._144_._peg_._2277, 47715_._144_._peg_._2824, 47715_._144_._peg_._191, 47715_._144_._peg_._2424, 47715_._144_._peg_._147, 47715_._144_._peg_._2161, 47715_._144_._peg_._2820, 47715_._144_._peg_._2276, 47715_._144_._peg_._658, 47715_._144_._peg_._2274, 47715_._144_._peg_._1698, 47715_._144_._peg_._2995, 47715_._144_._peg_._2273, 47715_._144_._peg_._936, 47715_._144_._peg_._1943, 47715_._144_._peg_._3005, 47715_._144_._peg_._1944, 47715_._144_._peg_._3004, 47715_._144_._peg_._2434, 47715_._144_._peg_._3006, 47715_._144_._peg_._418, 47715_._144_._peg_._417, 47715_._144_._peg_._1774, 47715_._144_._peg_._50, 47715_._144_._peg_._2821, 47715_._144_._peg_._2822, 47715_._144_._peg_._2823, 47715_._144_._peg_._2221, 47715_._144_._peg_._1959, 47715_._144_._peg_._2114, 47715_._144_._peg_._937, 47715_._144_._peg_._2275